One subsystem of AalgeraePRA339 (maureencarey/paradigm), a genome-scale metabolic model of an organism or community that the file does not name: 64 reactions and 9 genes.
The model file names no subsystems; reactions are grouped by the subsystem or pathway that their identifiers have in BiGG, VMH, KEGG or MetaCyc, so a group may be only a fragment of its pathway.

1. Ergosterol reversible transport
   Ergosterol [extracellular space] → Ergosterol [cytosol]
   Genes: H312_00729-t26_1-p1

2. H2O transport via diffusion
   H2O [extracellular space] → H2O [cytosol]
   Genes: H312_02750-t26_1-p1 (can also be spontaneous)

3. Zymosterol reversible transport
   Zymosterol [extracellular space] → Zymosterol [cytosol]
   Genes: H312_00729-t26_1-p1

4. CAATPS
   ATP [cytosol] + 2 Calcium [cytosol] + H2O [cytosol] → ADP [cytosol] + 2 Calcium [extracellular space] + H+ [extracellular space] + Phosphate [cytosol]
   Genes: H312_02498-t26_1-p1

5. Aminophospholipid translocase (pe1801829Z12Z), extracellular
   ATP [cytosol] + H2O [cytosol] + Phosphatidylethanolamine (18:0/18:2(9Z,12Z)) [cytosol] → ADP [cytosol] + H+ [cytosol] + Phosphatidylethanolamine (18:0/18:2(9Z,12Z)) [extracellular space] + Phosphate [cytosol]
   Genes: H312_01347-t26_1-p1

6. Aminophospholipid translocase (pe18111Z1829Z12Z), extracellular
   ATP [cytosol] + H2O [cytosol] + Phosphatidylethanolamine (18:1(11Z)/18:2(9Z,12Z)) [cytosol] → ADP [cytosol] + H+ [cytosol] + Phosphatidylethanolamine (18:1(11Z)/18:2(9Z,12Z)) [extracellular space] + Phosphate [cytosol]
   Genes: H312_01347-t26_1-p1

7. Aminophospholipid translocase (pe18111Z1835Z9Z12Z), extracellular
   ATP [cytosol] + H2O [cytosol] + Phosphatidylethanolamine (18:1(11Z)/18:3(5Z,9Z,12Z)) [cytosol] → ADP [cytosol] + H+ [cytosol] + Phosphatidylethanolamine (18:1(11Z)/18:3(5Z,9Z,12Z)) [extracellular space] + Phosphate [cytosol]
   Genes: H312_01347-t26_1-p1

8. Aminophospholipid translocase (pe1819Z1819Z), extracellular
   ATP [cytosol] + H2O [cytosol] + Phosphatidylethanolamine (18:1(9Z)/18:1(9Z)) [cytosol] → ADP [cytosol] + H+ [cytosol] + Phosphatidylethanolamine (18:1(9Z)/18:1(9Z)) [extracellular space] + Phosphate [cytosol]
   Genes: H312_01347-t26_1-p1

9. Aminophospholipid translocase (pe1819Z1845Z9Z12Z15Z), extracellular
   ATP [cytosol] + H2O [cytosol] + Phosphatidylethanolamine (18:1(9Z)/18:4(5Z,9Z,12Z,15Z)) [cytosol] → ADP [cytosol] + H+ [cytosol] + Phosphatidylethanolamine (18:1(9Z)/18:4(5Z,9Z,12Z,15Z)) [extracellular space] + Phosphate [cytosol]
   Genes: H312_01347-t26_1-p1

10. Aminophospholipid translocase (pgp18111Z160), extracellular
   ATP [cytosol] + H2O [cytosol] + Phosphatidylglycerophosphate (1-(11Z)-octadecenoyl,2-hexadecanoyl, 18:1(11Z)/16:0) [cytosol] → ADP [cytosol] + H+ [cytosol] + Phosphatidylglycerophosphate (1-(11Z)-octadecenoyl,2-hexadecanoyl, 18:1(11Z)/16:0) [extracellular space] + Phosphate [cytosol]
   Genes: H312_01347-t26_1-p1

11. Fecosterol reversible transport
   Fecosterol [extracellular space] → Fecosterol [cytosol]
   Genes: H312_00729-t26_1-p1

12. D fructose transport in via proton symport
   D-Fructose [extracellular space] + H+ [extracellular space] → D-Fructose [cytosol] + H+ [cytosol]
   Genes: H312_00688-t26_1-p1 or H312_00689-t26_1-p1

13. D-fructose transport in via uniport
   D-Fructose [extracellular space] ⇌ D-Fructose [cytosol]

14. Peptide transport in via proton symport
   H+ [extracellular space] + Peptide [extracellular space] → H+ [cytosol] + Peptide [cytosol]
   Genes: H312_00734-t26_1-p1

15. Aminophospholipid translocase (pail1819Z160), extracellular
   ATP [cytosol] + H2O [cytosol] + 1-Phosphatidyl-D-myo-inositol (1-(9Z)-octadecenoyl,2-hexadecanoyl, 18:1(9Z)/16:0) [cytosol] → ADP [cytosol] + H+ [cytosol] + 1-Phosphatidyl-D-myo-inositol (1-(9Z)-octadecenoyl,2-hexadecanoyl, 18:1(9Z)/16:0) [extracellular space] + Phosphate [cytosol]
   Genes: H312_01347-t26_1-p1

16. Aminophospholipid translocase (pe1801819Z), extracellular
   ATP [cytosol] + H2O [cytosol] + Phosphatidylethanolamine (18:0/18:1(9Z)) [cytosol] → ADP [cytosol] + H+ [cytosol] + Phosphatidylethanolamine (18:0/18:1(9Z)) [extracellular space] + Phosphate [cytosol]
   Genes: H312_01347-t26_1-p1

17. Aminophospholipid translocase (pe1819Z1829Z12Z), extracellular
   ATP [cytosol] + H2O [cytosol] + Phosphatidylethanolamine (18:1(9Z)/18:2(9Z,12Z)) [cytosol] → ADP [cytosol] + H+ [cytosol] + Phosphatidylethanolamine (18:1(9Z)/18:2(9Z,12Z)) [extracellular space] + Phosphate [cytosol]
   Genes: H312_01347-t26_1-p1

18. Aminophospholipid translocase (pg18111Z160), extracellular
   ATP [cytosol] + H2O [cytosol] + Phosphatidylglycerol (1-(11Z)-octadecenoyl,2-hexadecanoyl, 18:1(11Z)/16:0) [cytosol] → ADP [cytosol] + H+ [cytosol] + Phosphatidylglycerol (1-(11Z)-octadecenoyl,2-hexadecanoyl, 18:1(11Z)/16:0) [extracellular space] + Phosphate [cytosol]
   Genes: H312_01347-t26_1-p1

19. Aminophospholipid translocase (pg1819Z160), extracellular
   ATP [cytosol] + H2O [cytosol] + Phosphatidylglycerol (1-(9Z)-octadecenoyl,2-hexadecanoyl, 18:1(9Z)/16:0) [cytosol] → ADP [cytosol] + H+ [cytosol] + Phosphatidylglycerol (1-(9Z)-octadecenoyl,2-hexadecanoyl, 18:1(9Z)/16:0) [extracellular space] + Phosphate [cytosol]
   Genes: H312_01347-t26_1-p1

20. Aminophospholipid translocase (pgp1819Z160), extracellular
   ATP [cytosol] + H2O [cytosol] + Phosphatidylglycerophosphate (1-(9Z)-octadecenoyl,2-hexadecanoyl, 18:1(9Z)/16:0) [cytosol] → ADP [cytosol] + H+ [cytosol] + Phosphatidylglycerophosphate (1-(9Z)-octadecenoyl,2-hexadecanoyl, 18:1(9Z)/16:0) [extracellular space] + Phosphate [cytosol]
   Genes: H312_01347-t26_1-p1

21. Episterol reversible transport
   Episterol [extracellular space] → Episterol [cytosol]
   Genes: H312_00729-t26_1-p1

22. Glucose transport  uniport
   D-Glucose [extracellular space] → D-Glucose [cytosol]
   Genes: H312_00688-t26_1-p1 or H312_00689-t26_1-p1 or H312_02709-t26_1-p1

23. D mannose transport in via proton symport
   H+ [extracellular space] + D-Mannose [extracellular space] → H+ [cytosol] + D-Mannose [cytosol]
   Genes: H312_00688-t26_1-p1 or H312_00689-t26_1-p1

24. Sodium proton antiporter  HNA is 11
   H+ [extracellular space] + Sodium [cytosol] → H+ [cytosol] + Sodium [extracellular space]
   Genes: H312_03069-t26_1-p1

25. Aminophospholipid translocase (pe1801835Z9Z12Z), extracellular
   ATP [cytosol] + H2O [cytosol] + Phosphatidylethanolamine (18:0/18:3(5Z,9Z,12Z)) [cytosol] → ADP [cytosol] + H+ [cytosol] + Phosphatidylethanolamine (18:0/18:3(5Z,9Z,12Z)) [extracellular space] + Phosphate [cytosol]
   Genes: H312_01347-t26_1-p1

26. Aminophospholipid translocase (pe1801845Z9Z12Z15Z), extracellular
   ATP [cytosol] + H2O [cytosol] + Phosphatidylethanolamine (18:0/18:4(5Z,9Z,12Z,15Z)) [cytosol] → ADP [cytosol] + H+ [cytosol] + Phosphatidylethanolamine (18:0/18:4(5Z,9Z,12Z,15Z)) [extracellular space] + Phosphate [cytosol]
   Genes: H312_01347-t26_1-p1

27. Aminophospholipid translocase (pe18111Z1819Z), extracellular
   ATP [cytosol] + H2O [cytosol] + Phosphatidylethanolamine (18:1(11Z)/18:1(9Z)) [cytosol] → ADP [cytosol] + H+ [cytosol] + Phosphatidylethanolamine (18:1(11Z)/18:1(9Z)) [extracellular space] + Phosphate [cytosol]
   Genes: H312_01347-t26_1-p1

28. Aminophospholipid translocase (pe18111Z1845Z9Z12Z15Z), extracellular
   ATP [cytosol] + H2O [cytosol] + Phosphatidylethanolamine (18:1(11Z)/18:4(5Z,9Z,12Z,15Z)) [cytosol] → ADP [cytosol] + H+ [cytosol] + Phosphatidylethanolamine (18:1(11Z)/18:4(5Z,9Z,12Z,15Z)) [extracellular space] + Phosphate [cytosol]
   Genes: H312_01347-t26_1-p1

29. Aminophospholipid translocase (pe1829Z12Z1835Z9Z12Z), extracellular
   ATP [cytosol] + H2O [cytosol] + Phosphatidylethanolamine (18:2(9Z,12Z)/18:3(5Z,9Z,12Z)) [cytosol] → ADP [cytosol] + H+ [cytosol] + Phosphatidylethanolamine (18:2(9Z,12Z)/18:3(5Z,9Z,12Z)) [extracellular space] + Phosphate [cytosol]
   Genes: H312_01347-t26_1-p1

30. Lanosterol reversible transport
   Lanosterol [extracellular space] → Lanosterol [cytosol]
   Genes: H312_00729-t26_1-p1

31. Aminophospholipid translocase (pail18111Z160), extracellular
   ATP [cytosol] + H2O [cytosol] + 1-Phosphatidyl-D-myo-inositol (1-(11Z)-octadecenoyl,2-hexadecanoyl, 18:1(11Z)/16:0) [cytosol] → ADP [cytosol] + H+ [cytosol] + 1-Phosphatidyl-D-myo-inositol (1-(11Z)-octadecenoyl,2-hexadecanoyl, 18:1(11Z)/16:0) [extracellular space] + Phosphate [cytosol]
   Genes: H312_01347-t26_1-p1

32. Aminophospholipid translocase (pe1819Z1835Z9Z12Z), extracellular
   ATP [cytosol] + H2O [cytosol] + Phosphatidylethanolamine (18:1(9Z)/18:3(5Z,9Z,12Z)) [cytosol] → ADP [cytosol] + H+ [cytosol] + Phosphatidylethanolamine (18:1(9Z)/18:3(5Z,9Z,12Z)) [extracellular space] + Phosphate [cytosol]
   Genes: H312_01347-t26_1-p1

33. Aspartate transport via proton symport (2 H)
   L-Aspartate [extracellular space] + 2 H+ [extracellular space] → L-Aspartate [cytosol] + 2 H+ [cytosol]

34. ATPase  cytosolic, EC 3.6.4.11, 3.6.3.27, 3.6.4.2, 3.6.3.15, 3.6.4.4, 3.6.3.12, 3.6.3.20, 3.6.4.9, 3.6.3.25, 3.6.3.28, 3.6.3.22, 3.6.3.5, 3.6.3.37, 3.6.3.50, 3.6.3.51, 3.6.3.6, 3.6.3.7, 3.6.4.12, 3.6.3.46, 3.6.4.3, 3.6.4.6, 3.6.3.1, 3.6.3.9, 3.6.3.19, 3.6.3.39, 3.6.3.54, 3.6.4.10, 3.6.1.3, 3.6.4.8, 3.6.3.38, 3.6.3.26, 3.6.3.3, 3.6.3.2, 3.6.3.23, 3.6.3.21, 3.6.3.29, 3.6.3.42, 3.6.3.17, 3.6.3.40, 3.6.3.32, 3.6.3.43, 3.6.3.47, 3.6.3.30, 3.6.3.31, 3.6.3.44, 3.6.3.4, 3.6.1.8, 3.6.3.48, 3.6.3.53, 3.6.4.1, 3.6.3.8, 3.6.4.5, 3.6.3.18, 3.6.3.24, 3.6.1.5, 3.6.3.36, 3.6.3.14, 3.6.3.34, 3.6.3.41, 3.6.3.35, 3.6.4.7, 3.6.3.33, 3.6.3.52, 3.6.4.13, 3.6.3.10, 3.6.3.11, 3.6.3.16, 3.6.1.15, 3.6.3.49
   ATP [cytosol] + H2O [cytosol] → ADP [cytosol] + H+ [extracellular space] + Phosphate [cytosol]

35. Uptake of uptake of Hexadecanoate by the enterocytes by the enterocytes
   ATP [cytosol] + CoA [cytosol] + Tetradecanoate (n-C14:0) [extracellular space] → AMP [cytosol] + Diphosphate [cytosol] + Tetradecanoyl-CoA (n-C14:0CoA) [cytosol]

36. D-glucose transport in via proton symport
   D-Glucose [extracellular space] + H+ [extracellular space] → D-Glucose [cytosol] + H+ [cytosol]

37. Heme Transport by ABCg2
   ATP [cytosol] + H2O [cytosol] + Protoheme C34H30FeN4O4 [cytosol] → ADP [cytosol] + H+ [cytosol] + Protoheme C34H30FeN4O4 [extracellular space] + Phosphate [cytosol]

38. L-asparate transport via proton symport (3 H)
   L-Aspartate [extracellular space] + 3 H+ [extracellular space] → L-Aspartate [cytosol] + 3 H+ [cytosol]

39. Zinc (Zn2+)-Iron (Fe2+) Permease (Zip), Tcdb:2.A.55.2.3
   H+ [extracellular space] + Zinc [extracellular space] → H+ [cytosol] + Zinc [cytosol]

40. Maltotetraose transport via ABC system, EC 3.6.3
   ATP [cytosol] + H2O [cytosol] + Maltotetraose [extracellular space] → ADP [cytosol] + H+ [cytosol] + Maltotetraose [cytosol] + Phosphate [cytosol]

41. Ferrous iron uptake (GTP-dependent), plasma membrane
   Fe2+ [extracellular space] + GTP [cytosol] + H2O [cytosol] → Fe2+ [cytosol] + GDP [cytosol] + H+ [cytosol] + Phosphate [cytosol]

42. Maltopentaose transport via ABC system
   ATP [cytosol] + H2O [cytosol] + Maltopentaose [extracellular space] → ADP [cytosol] + H+ [cytosol] + Maltopentaose [cytosol] + Phosphate [cytosol]

43. D-glucose transport in via proton symport
   D-Glucose [extracellular space] + 2 H+ [extracellular space] → D-Glucose [cytosol] + 2 H+ [cytosol]

44. L-glutamate secretion via secretory vesicle (ATP driven), EC 3.6.3.21
   ATP [cytosol] + L-Glutamate [cytosol] + H2O [cytosol] → ADP [cytosol] + L-Glutamate [extracellular space] + H+ [cytosol] + Phosphate [cytosol]

45. Uptake of Hexadecanoate by the enterocytes, EC 6.2.1.3
   ATP [cytosol] + CoA [cytosol] + Hexadecanoate (n-C16:0) [extracellular space] → AMP [cytosol] + Palmitoyl-CoA (n-C16:0CoA) [cytosol] + Diphosphate [cytosol]

46. L-methionine transport via diffusion (extracellular to cytosol)
   L-Methionine [extracellular space] → L-Methionine [cytosol]

47. Transport of Glycerophosphoric Acid
   Glycerol 3-phosphate [extracellular space] → Glycerol 3-phosphate [cytosol]

48. Transport of Proline via Pat4
   L-Proline [extracellular space] → L-Proline [cytosol]

49. Major Facilitator(MFS) TCDB:2.A.1.44.1
   L-Threonine [extracellular space] → L-Threonine [cytosol]

50. Transport of L-Histidine with Symport of Sodium And Antiport of Proton by Snat5 Transporter
   H+ [cytosol] + L-Histidine [extracellular space] + Sodium [extracellular space] → H+ [extracellular space] + L-Histidine [cytosol] + Sodium [cytosol]

51. Citrate reversible transport via symport
   Citrate [extracellular space] + H+ [extracellular space] ⇌ Citrate [cytosol] + H+ [cytosol]

52. Transport of Phosphatidylcholine
   Phosphatidylcholine (homo sapiens) [cytosol] → Phosphatidylcholine (homo sapiens) [extracellular space]

53. Phosphatidylcholine transporter
   ATP [cytosol] + H2O [cytosol] + Phosphatidylcholine (homo sapiens) [cytosol] ⇌ ADP [cytosol] + H+ [cytosol] + Phosphatidylcholine (homo sapiens) [extracellular space] + Phosphate [cytosol]

54. L-tryptophan transport
   L-Tryptophan [extracellular space] → L-Tryptophan [cytosol]

55. Glutathione transport
   Reduced glutathione [extracellular space] → Reduced glutathione [cytosol]

56. ARGtiDF
   L-Arginine [extracellular space] → L-Arginine [cytosol]

57. L-leucine transport via diffusion
   L-Leucine [extracellular space] → L-Leucine [cytosol]

58. LYStiDF
   L-Lysine [extracellular space] → L-Lysine [cytosol]

59. Glutamine transport (Na, H coupled)
   L-Glutamine [extracellular space] + H+ [cytosol] + 2 Sodium [extracellular space] → L-Glutamine [cytosol] + H+ [extracellular space] + 2 Sodium [cytosol]

60. L-valine transport via diffusion (extracellular to cytosol)
   L-Valine [extracellular space] → L-Valine [cytosol]

61. Active transport
   ATP [cytosol] + H2O [cytosol] + Sulfate [cytosol] → ADP [cytosol] + H+ [cytosol] + Phosphate [cytosol] + Sulfate [extracellular space]

62. Sulfate transport via chloride countertransport (2:2)
   2 Chloride [cytosol] + Sulfate [extracellular space] → 2 Chloride [extracellular space] + Sulfate [cytosol]

63. Chloride Transport via Hydroxide Antiport (2:1)
   2 Chloride [extracellular space] + H2O [cytosol] → 2 Chloride [cytosol] + H2O [extracellular space]

64. Sulfate transport, extracellular
   2 H+ [cytosol] + Sulfate [cytosol] → 2 H+ [extracellular space] + Sulfate [extracellular space]

Subsystem: Transport, extracellular